193567.3 (emmamglass/PATHGENN): Methane metabolism
Organism: Streptococcus pyogenes SSI-1
7 reactions and 6 genes.
The model file names no subsystems; reactions are grouped by the subsystem or pathway that their identifiers have in BiGG, VMH, KEGG or MetaCyc, so a group may be only a fragment of its pathway.
Gene identifiers with a prefix, such as spg:SpyM3_1630, appear to be sequence matches in KEGG and can belong to other species.

1. Fructose-Bisphosphate Aldolase, Putative (rxn31335_c), EC 4.1.2.13
   Glycerone-phosphate + Glyceraldehyde3-phosphate <-> D-fructose-1,6-bisphosphate  (cytosol)
   Genes: spg:SpyM3_1630

2. Phosphofructokinase (rxn34257_c), EC 2.7.1.11
   ATP + D-fructose-6-phosphate <-> ADP + H+ + D-fructose-1,6-bisphosphate  (cytosol)
   Genes: spg:SpyM3_0913

3. S-FORMYLGLUTATHIONE-HYDROLASE-RXN (rxn38706_c), EC 3.1.2.12
   S-Formylglutathione + H2O <-> GSH + Formate + H+  (cytosol)
   Genes: pgi:PG_0425

4. 5,10-methylenetetrahydromethanopterin:glycine hydroxymethyltransferase (rxn15964_c), EC 2.1.2.-, 2.1.2.1
   H4MPT + L-Serine <-> 5,10-Methylenetetrahydromethanopterin + H2O + Glycine  (cytosol)
   Genes: spg:SpyM3_0803

5. (2S)-Lactyl-2-Diphospho-5'-Guanosine:7,8-Didemethyl-8-Hydroxy-5-Deazariboflavin Lactylphosphotransferase (rxn16235_c), EC 2.7.8.28
   7,8-didemethyl-8-hydroxy-5-deazariboflavin + lactyl-(2)-diphospho-(5')-guanosine -> 10-[(2S,3S,4R)-5-{[(1S)-1-carboxylatoethyl phosphonato]oxy}-2,3,4-trihydroxypentyl]-8-hydroxy- 2,4-dioxo-2H,3H,4H,10H-pyrimido[4,5-b]quinolin-3-ide + H+ + GMP  (cytosol)
   Genes: msj:MSSAC_0660

6. L-glutamate:coenzyme F420-0 ligase (GDP-forming) (rxn16236_c), EC 6.3.2.31
   10-[(2S,3S,4R)-5-{[(1S)-1-carboxylatoethyl phosphonato]oxy}-2,3,4-trihydroxypentyl]-8-hydroxy- 2,4-dioxo-2H,3H,4H,10H-pyrimido[4,5-b]quinolin-3-ide + L-Glutamate + GTP -> Coenzyme F420-1 + Phosphate + GDP + H+  (cytosol)
   Genes: spg:SpyM3_0380

7. L-glutamate:coenzyme F420-1 ligase (GDP-forming) (rxn16237_c), EC 6.3.2.34
   Coenzyme F420-1 + L-Glutamate + GTP -> Coenzyme F420 + Phosphate + GDP + H+  (cytosol)
   Genes: spg:SpyM3_0380

Genes: spg:SpyM3_1630, spg:SpyM3_0913, pgi:PG_0425, spg:SpyM3_0803, spg:SpyM3_0380, msj:MSSAC_0660